Citric acid cycle in Salmonella enterica subsp enterica serovar Enteritidis str SE8a
Subsystem of AGORA2 Salmonella enterica subsp enterica serovar Enteritidis str SE8a, a genome-scale metabolic model of Salmonella enterica subsp enterica serovar Enteritidis str SE8a, version 2.01. It holds 22 reactions and 36 genes.

1. aconitase (half-reaction A, Citrate hydro-lyase) (ACONTa), EC 4.2.1.3
   Citrate <=> cis-Aconitate + H2O  (cytosol)
   Genes: SEE8A_RS44895 or (SEE8A_RS41630 and (SEE8A_RS41630 or WP_000099470.1))

2. aconitase (half-reaction B, Isocitrate hydro-lyase) (ACONTb), EC 4.2.1.3
   cis-Aconitate + H2O <=> Isocitrate  (cytosol)
   Genes: SEE8A_RS44895 or ((SEE8A_RS41630 or WP_000099470.1) and SEE8A_RS41630)

3. isocitrate dehydrogenase NAD irreversible (ICDHxi)
   Isocitrate + NAD+ => 2-Oxoglutarate + CO2 + NADH  (cytosol)

4. 2-oxoglutarate dehydrogenase (r0163c), EC 1.2.4.2
   2-Oxoglutarate + H+ + Thiamine diphosphate => 3-Carboxy-1-hydroxypropyl-ThPP + CO2  (cytosol)
   Genes: 696870.3.3054_12.peg or 696870.3.3055_11.peg or 696870.3.4326_13.peg

5. 3-Carboxy-1-hydroxypropyl-ThPP:lipoamide (3CARLPDH), EC 1.2.4.2
   3-Carboxy-1-hydroxypropyl-ThPP + lipoamide <=> S-Succinyldihydrolipoamide + Thiamine diphosphate  (cytosol)
   Genes: 696870.3.3054_12.peg or 696870.3.3055_11.peg or 696870.3.4326_13.peg

6. Isocitrate Dehydrogenase (NADP) (ICDHy), EC 1.1.1.42
   Isocitrate + NADP+ => 2-Oxoglutarate + CO2 + NADPH  (cytosol)
   Genes: 696870.3.1748_7.peg

7. Isocitrate lyase (ICL), EC 4.1.3.1
   Isocitrate => glyoxylate + Succinate  (cytosol)
   Genes: 696870.3.917_41.peg

8. succinate dehydrogenase (SUCD1i)
   FAD + Succinate => FADH2 + Fumarate  (cytosol)

9. fumarate reductase (FRD2), EC 1.3.99.1
   Fumarate + Menaquinol 8 => Menaquinone 8 + Succinate  (cytosol)
   Genes: 696870.3.138_22.peg or 696870.3.140_24.peg or 696870.3.141_26.peg

10. succinate dehydrogenase (irreversible) (menaquinone8) (SUCDimq)
   Menaquinone 8 + Succinate => Fumarate + Menaquinol 8  (cytosol)
   Genes: 696870.3.3058_33.peg or 696870.3.3059_29.peg

11. fumarate reductase (FRD3), EC 1.3.99.1
   2-Demethylmenaquinol 8 + Fumarate => 2-Demethylmenaquinone 8 + Succinate  (cytosol)
   Genes: 696870.3.138_22.peg or 696870.3.140_24.peg or 696870.3.141_26.peg

12. succinate dehydrogenase (irreversible) (SUCDi), EC 1.3.5.2
   Ubiquinone-8 + Succinate => Fumarate + Ubiquinol-8  (cytosol)
   Genes: 696870.3.3058_33.peg or 696870.3.3059_29.peg

13. fumarate reductase (FRD7), EC 1.3.99.1
   Fumarate + Ubiquinol-8 => Ubiquinone-8 + Succinate  (cytosol)

14. succinyl-CoA synthetase (ADP-forming) (SUCOAS), EC 6.2.1.5
   ATP + CoA + Succinate <=> ADP + phosphate + Succinyl-CoA  (cytosol)
   Genes: 696870.3.3052_20.peg or 696870.3.3053_21.peg

15. succinyl-CoA:enzyme N6-(dihydrolipoyl)lysine S-succinyltransferase, irreversible (r0556ci)
   dihydrolipoamide + Succinyl-CoA => S-Succinyldihydrolipoamide + CoA  (cytosol)
   Genes: 696870.3.3054_12.peg or 696870.3.3055_11.peg or 696870.3.4326_13.peg

16. Fumarase (FUM), EC 4.2.1.2
   Fumarate + H2O <=> L-malate  (cytosol)
   Genes: 696870.3.155_36.peg or 696870.3.180_35.peg or 696870.3.2914_36.peg or 696870.3.2915_34.peg

17. Malate Dehydrogenase (MDH), EC 1.1.1.299, 1.1.1.37
   L-malate + NAD+ <=> H+ + NADH + Oxaloacetate  (cytosol)
   Genes: 696870.3.2511_38.peg

18. Oxaloacetate synthase, reversible (OAASr), EC 2.3.3.1, 2.3.3.3, 4.1.3.7
   Citrate + CoA + H+ <=> Acetyl-CoA + H2O + Oxaloacetate  (cytosol)
   Genes: 696870.3.3060.peg

19. phosphoenolpyruvate carboxykinase (PPCK), EC 4.1.1.49
   ATP + Oxaloacetate => ADP + CO2 + Phosphoenolpyruvate  (cytosol)
   Genes: SEE8A_RS28710

20. malic enzyme (NAD) (ME1), EC 1.1.1.38
   L-malate + NAD+ => CO2 + NADH + Pyruvate  (cytosol)
   Genes: WP_000447951.1 or SEE8A_RS36875

21. Citrate Lyase (CITL), EC 4.1.3.6
   Citrate => Acetate + Oxaloacetate  (cytosol)
   Genes: SEE8A_RS32855 or (SEE8A_RS46325 or SEE8A_RS32860) or (SEE8A_RS32850 or SEE8A_RS35185)

22. succinate dehyrdogenase (SUCD4), EC 1.3.99.1
   FADH2 + Ubiquinone-8 <=> FAD + Ubiquinol-8  (cytosol)
   Genes: ((SEE8A_RS39015 or SEE8A_RS25415) and (SEE8A_RS39020 or SEE8A_RS25410 or WP_000775561.1)) or SEE8A_RS39030 or SEE8A_RS39025